Microbial metabolism in diverse environments - Staphylococcus aureus subsp. aureus MSSA476 (MSSA)
KEGG pathway sas01120
Organism: Staphylococcus aureus subsp. aureus MSSA476 (MSSA) (Prokaryotes > Bacteria > Bacilli > Staphylococcus)
The steps and any description are KEGG's general ones. This genome's genes are matched to them by orthology.
Class: Pathway map

Pentose phosphate pathway (Pentose phosphate cycle) (module M00004, complete in this genome):
1. beta-D-Glucose 6-phosphate <=> D-Glucono-1,5-lactone 6-phosphate. beta-D-Glucose 6-phosphate + NADP+ <=> D-Glucono-1,5-lactone 6-phosphate + NADPH + H+ (R02736, EC 1.1.1.363, 1.1.1.49). Catalysed by glucose-6-phosphate 1-dehydrogenase: SAS1445. Alternatively: beta-D-Glucose 6-phosphate + NAD+ <=> D-Glucono-1,5-lactone 6-phosphate + NADH + H+ (R10907, EC 1.1.1.363). Catalysed by glucose-6-phosphate 1-dehydrogenase: SAS1445.
2. D-Glucono-1,5-lactone 6-phosphate <=> 6-Phospho-D-gluconate. D-Glucono-1,5-lactone 6-phosphate + H2O <=> 6-Phospho-D-gluconate (R02035, EC 3.1.1.31). Catalysed by 6-phosphogluconolactonase: SAS1845.
3. 6-Phospho-D-gluconate <=> D-Ribulose 5-phosphate. 6-Phospho-D-gluconate + NADP+ <=> D-Ribulose 5-phosphate + CO2 + NADPH + H+ (R01528, EC 1.1.1.44). Catalysed by 6-phosphogluconate dehydrogenase: SAS1450. Alternatively: 6-Phospho-D-gluconate + NAD+ <=> D-Ribulose 5-phosphate + CO2 + NADH + H+ (R10221, EC 1.1.1.343). Catalysed by 6-phosphogluconate dehydrogenase: SAS1450.
4. D-Ribulose 5-phosphate <=> D-Xylulose 5-phosphate (R01529, EC 5.1.3.1). Catalysed by ribulose-phosphate 3-epimerase: SAS1156.
5. From the product of step 3: D-Ribulose 5-phosphate <=> D-Ribose 5-phosphate. D-Ribose 5-phosphate <=> D-Ribulose 5-phosphate (R01056, EC 5.3.1.6). Catalysed by ribose 5-phosphate isomerase A: SAS2228.
6. D-Ribose 5-phosphate + D-Xylulose 5-phosphate <=> Sedoheptulose 7-phosphate + D-Glyceraldehyde 3-phosphate. Sedoheptulose 7-phosphate + D-Glyceraldehyde 3-phosphate <=> D-Ribose 5-phosphate + D-Xylulose 5-phosphate (R01641, EC 2.2.1.1). Catalysed by transketolase: SAS1282.
7. Sedoheptulose 7-phosphate + D-Glyceraldehyde 3-phosphate <=> D-Erythrose 4-phosphate + D-Fructose 6-phosphate (R08575, EC 2.2.1.2). Catalysed by transaldolase: SAS1704.
8. D-Erythrose 4-phosphate + D-Xylulose 5-phosphate <=> D-Fructose 6-phosphate + D-Glyceraldehyde 3-phosphate. D-Fructose 6-phosphate + D-Glyceraldehyde 3-phosphate <=> D-Erythrose 4-phosphate + D-Xylulose 5-phosphate (R01067, EC 2.2.1.1). Catalysed by transketolase: SAS1282.
9. D-Fructose 6-phosphate <=> alpha-D-Glucose 6-phosphate. alpha-D-Glucose 6-phosphate <=> D-Fructose 6-phosphate (R13199, EC 5.3.1.9). Catalysed by glucose-6-phosphate isomerase: SAS0832.
10. alpha-D-Glucose 6-phosphate <=> beta-D-Glucose 6-phosphate (R02739, EC 5.3.1.9). Catalysed by glucose-6-phosphate isomerase: SAS0832.

Formaldehyde assimilation, ribulose monophosphate pathway (module M00345, complete in this genome):
1. D-Ribulose 5-phosphate + Formaldehyde <=> D-arabino-Hex-3-ulose 6-phosphate (R05338, EC 4.1.2.43). Catalysed by 3-hexulose-6-phosphate synthase: SAS0528.
2. D-arabino-Hex-3-ulose 6-phosphate <=> D-Fructose 6-phosphate (R05339, EC 5.3.1.27). Catalysed by 6-phospho-3-hexuloisomerase: SAS0529.
3. D-Fructose 6-phosphate <=> D-Fructose 1,6-bisphosphate. ATP + D-Fructose 6-phosphate <=> ADP + D-Fructose 1,6-bisphosphate (R00756, EC 2.7.1.11). Catalysed by 6-phosphofructokinase 1: SAS1626.
4. D-Fructose 1,6-bisphosphate <=> D-Glyceraldehyde 3-phosphate. D-Fructose 1,6-bisphosphate <=> Glycerone phosphate + D-Glyceraldehyde 3-phosphate (R01068, EC 4.1.2.13). Catalysed by fructose-bisphosphate aldolase, class I: SAS2491; fructose-bisphosphate aldolase, class II: SAS2028.

Phosphate acetyltransferase-acetate kinase pathway, acetyl-CoA => acetate (module M00579, complete in this genome):
1. Acetyl-CoA <=> Acetyl phosphate. Acetyl-CoA + Orthophosphate <=> CoA + Acetyl phosphate (R00230, EC 2.3.1.8). Catalysed by phosphate acetyltransferase: SAS0547.
2. Acetyl phosphate <=> Acetate. ATP + Acetate <=> ADP + Acetyl phosphate (R00315, EC 2.7.2.1). Catalysed by acetate kinase: SAS1638.

Reductive pentose phosphate cycle (Calvin cycle) (module M00165, partly present):
1. CO2 + D-Ribulose 1,5-bisphosphate <=> 3-Phospho-D-glycerate. Reaction R00024. No gene is listed for this step.
2. 3-Phospho-D-glycerate <=> 3-Phospho-D-glyceroyl phosphate. ATP + 3-Phospho-D-glycerate <=> ADP + 3-Phospho-D-glyceroyl phosphate (R01512, EC 2.7.2.3). Catalysed by phosphoglycerate kinase: SAS0739.
3. 3-Phospho-D-glyceroyl phosphate <=> D-Glyceraldehyde 3-phosphate. D-Glyceraldehyde 3-phosphate + Orthophosphate + NAD+ <=> 3-Phospho-D-glyceroyl phosphate + NADH + H+ (R01061, EC 1.2.1.12, 1.2.1.59). Catalysed by glyceraldehyde 3-phosphate dehydrogenase (phosphorylating): SAS0738; glyceraldehyde-3-phosphate dehydrogenase (NAD(P)+) (phosphorylating): SAS1615. Alternatively: D-Glyceraldehyde 3-phosphate + Orthophosphate + NADP+ <=> 3-Phospho-D-glyceroyl phosphate + NADPH + H+ (R01063, EC 1.2.1.59). Catalysed by glyceraldehyde-3-phosphate dehydrogenase (NAD(P)+) (phosphorylating): SAS1615.
4. D-Glyceraldehyde 3-phosphate <=> Glycerone phosphate (R01015, EC 5.3.1.1). Catalysed by triosephosphate isomerase (TIM): SAS0740.
5. D-Glyceraldehyde 3-phosphate + Glycerone phosphate <=> D-Fructose 1,6-bisphosphate. Reaction R01068 (SAS2491, SAS2028), as in step 4 of module M00345.
6. D-Fructose 1,6-bisphosphate <=> D-Fructose 6-phosphate. D-Fructose 1,6-bisphosphate + H2O <=> D-Fructose 6-phosphate + Orthophosphate (R00762, EC 3.1.3.11). Catalysed by fructose-1,6-bisphosphatase III: SAS2401.
7. D-Fructose 6-phosphate + D-Glyceraldehyde 3-phosphate <=> D-Erythrose 4-phosphate + D-Xylulose 5-phosphate. Reaction R01067 (SAS1282), as in step 8 of module M00004.
8. D-Erythrose 4-phosphate + Glycerone phosphate <=> Sedoheptulose 1,7-bisphosphate. Sedoheptulose 1,7-bisphosphate <=> Glycerone phosphate + D-Erythrose 4-phosphate (R01829, EC 4.1.2.13). Catalysed by fructose-bisphosphate aldolase, class I: SAS2491; fructose-bisphosphate aldolase, class II: SAS2028.
9. From the product of step 7: D-Erythrose 4-phosphate + D-Fructose 6-phosphate <=> Sedoheptulose 7-phosphate + D-Glyceraldehyde 3-phosphate. Reaction R08575 (SAS1704), as in step 7 of module M00004.
10. From the product of step 8: Sedoheptulose 1,7-bisphosphate <=> Sedoheptulose 7-phosphate. Reaction R01845. No gene is listed for this step.
11. Sedoheptulose 7-phosphate + D-Glyceraldehyde 3-phosphate <=> D-Ribose 5-phosphate + D-Xylulose 5-phosphate. Reaction R01641 (SAS1282), as in step 6 of module M00004.
12. D-Ribose 5-phosphate <=> D-Ribulose 5-phosphate. Reaction R01056 (SAS2228), as in step 5 of module M00004.
13. From the product of step 11: D-Xylulose 5-phosphate <=> D-Ribulose 5-phosphate. Reaction R01529 (SAS1156), as in step 4 of module M00004.
14. D-Ribulose 5-phosphate <=> D-Ribulose 1,5-bisphosphate. Reaction R01523. No gene is listed for this step.

Reductive citrate cycle (Arnon-Buchanan cycle) (module M00173, partly present):
1. Acetyl-CoA <=> Pyruvate. 2 Reduced ferredoxin + Acetyl-CoA + CO2 + 2 H+ <=> 2 Oxidized ferredoxin + Pyruvate + CoA (R01196, EC 1.2.7.11). Catalysed by 2-oxoglutarate/2-oxoacid ferredoxin oxidoreductase subunit alpha: SAS1223; 2-oxoglutarate/2-oxoacid ferredoxin oxidoreductase subunit beta: SAS1224.
2. Pyruvate <=> Phosphoenolpyruvate. Reaction R00199 or R00206. No gene is listed for this step.
3. Phosphoenolpyruvate <=> Oxaloacetate. Reaction R00345. No gene is listed for this step.
- Alternative to steps 2-3: Pyruvate <=> Oxaloacetate. ATP + Pyruvate + HCO3- <=> ADP + Orthophosphate + Oxaloacetate (R00344, EC 6.4.1.1). Catalysed by pyruvate carboxylase: SAS1049.
4. Oxaloacetate <=> (S)-Malate. Reaction R00342. No gene is listed for this step.
5. (S)-Malate <=> Fumarate. (S)-Malate <=> Fumarate + H2O (R01082, EC 4.2.1.2). Catalysed by fumarate hydratase, class II: SAS1772.
6. Fumarate <=> Succinate. Quinone + Succinate <=> Hydroquinone + Fumarate (R02164, EC 1.3.5.1). Catalysed by succinate dehydrogenase flavoprotein subunit: SAS1082; succinate dehydrogenase iron-sulfur subunit: SAS1083; succinate dehydrogenase cytochrome b subunit: SAS1081.
7. Succinate <=> Succinyl-CoA. ATP + Succinate + CoA <=> ADP + Orthophosphate + Succinyl-CoA (R00405, EC 6.2.1.5). Catalysed by succinyl-CoA synthetase alpha subunit: SAS1180; succinyl-CoA synthetase beta subunit: SAS1179.
8. Succinyl-CoA <=> 2-Oxoglutarate. 2 Reduced ferredoxin + Succinyl-CoA + CO2 + 2 H+ <=> 2 Oxidized ferredoxin + 2-Oxoglutarate + CoA (R01197, EC 1.2.7.11, 1.2.7.3). Catalysed by 2-oxoglutarate/2-oxoacid ferredoxin oxidoreductase subunit alpha: SAS1223; 2-oxoglutarate/2-oxoacid ferredoxin oxidoreductase subunit beta: SAS1224.
9. 2-Oxoglutarate <=> Isocitrate. Isocitrate + NADP+ <=> 2-Oxoglutarate + CO2 + NADPH + H+ (R00267, EC 1.1.1.42). Catalysed by isocitrate dehydrogenase: SAS1622.
10. Isocitrate <=> cis-Aconitate. Isocitrate <=> cis-Aconitate + H2O (R01900, EC 4.2.1.3). Catalysed by aconitate hydratase: SAS1289.
11. cis-Aconitate <=> Citrate. Citrate <=> cis-Aconitate + H2O (R01325, EC 4.2.1.3). Catalysed by aconitate hydratase: SAS1289.
12. Citrate <=> (3S)-Citryl-CoA. Reaction R01322. No gene is listed for this step.
13. (3S)-Citryl-CoA <=> Oxaloacetate + Acetyl-CoA. Reaction R00354. No gene is listed for this step.

Assimilatory nitrate reduction, nitrate => ammonia (module M00531, partly present):
1. Nitrate <=> Nitrite. Nitrite + Acceptor + H2O <=> Nitrate + Reduced acceptor (R00798, EC 1.7.99.-). Catalysed by nitrate reductase / nitrite oxidoreductase, alpha subunit: SAS2288; nitrate reductase / nitrite oxidoreductase, beta subunit: SAS2287; nitrate reductase gamma subunit: SAS2285.
2. Nitrite <=> Ammonia. Ammonia + 3 NAD+ + 2 H2O <=> Nitrite + 3 NADH + 3 H+ (R00787, EC 1.7.1.4). Catalysed by nitrite reductase [NAD(P)H] small subunit: SAS2290; nitrite reductase [NAD(P)H] large subunit: SAS2291. Alternatively: Ammonia + 3 NADP+ + 2 H2O <=> Nitrite + 3 NADPH + 3 H+ (R00789, EC 1.7.1.4). Catalysed by nitrite reductase [NAD(P)H] small subunit: SAS2290; nitrite reductase [NAD(P)H] large subunit: SAS2291.

Further reactions:
- Acetyl-CoA <=> Malonyl-CoA. ATP + Acetyl-CoA + HCO3- <=> ADP + Orthophosphate + Malonyl-CoA (R00742, EC 6.4.1.2). Catalysed by acetyl-CoA carboxylase, biotin carboxylase subunit: SAS1465, SAS1542; acetyl-CoA carboxylase carboxyl transferase subunit alpha: SAS1627; acetyl-CoA carboxylase carboxyl transferase subunit beta: SAS1628; acetyl-CoA carboxylase biotin carboxyl carrier protein: SAS1466, SAS1543.
- Propenoyl-CoA <=> Propanoyl-CoA. Propanoyl-CoA + NADP+ <=> Propenoyl-CoA + NADPH + H+ (R00919, EC 1.3.1.-). Catalysed by acrylyl-CoA reductase (NADPH): SAS2261.
- (S)-3-Hydroxybutanoyl-CoA <=> Acetoacetyl-CoA. (S)-3-Hydroxybutanoyl-CoA + NAD+ <=> Acetoacetyl-CoA + NADH + H+ (R01975, EC 1.1.1.35). Catalysed by 3-hydroxyacyl-CoA dehydrogenase: SAS0208.
- Acetoacetyl-CoA <=> Acetyl-CoA. 2 Acetyl-CoA <=> CoA + Acetoacetyl-CoA (R00238, EC 2.3.1.16, 2.3.1.9). Catalysed by acetyl-CoA C-acetyltransferase: SAS0330, SAS0534; acetyl-CoA acyltransferase: SAS0207.
- Catechol <=> 2-Hydroxymuconate semialdehyde. Catechol + Oxygen <=> 2-Hydroxymuconate semialdehyde (R00816, EC 1.13.11.2). Catalysed by catechol 2,3-dioxygenase: SAS1128.
- 2-Hydroxymuconate <=> gamma-Oxalocrotonate (R03966, EC 5.3.2.6). Catalysed by 4-oxalocrotonate tautomerase: SAS1303.
- Acetaldehyde <=> Acetyl-CoA. Acetaldehyde + CoA + NAD+ <=> Acetyl-CoA + NADH + H+ (R00228, EC 1.2.1.10). Catalysed by acetaldehyde dehydrogenase / alcohol dehydrogenase: SAS0123.
- 4-Methylcatechol <=> 2-Hydroxy-5-methyl-cis,cis-muconic semialdehyde. 4-Methylcatechol + Oxygen <=> 2-Hydroxy-5-methyl-cis,cis-muconic semialdehyde (R05295, EC 1.13.11.2). Catalysed by catechol 2,3-dioxygenase: SAS1128.
- 2-Hydroxy-5-methyl-cis,cis-muconate <=> 2-Oxo-5-methyl-cis-muconate (R05389, EC 5.3.2.6). Catalysed by 4-oxalocrotonate tautomerase: SAS1303.
- Oxaloacetate + Acetyl-CoA <=> Citrate. Citrate + CoA <=> Acetyl-CoA + H2O + Oxaloacetate (R00351, EC 2.3.3.1, 2.3.3.5). Catalysed by citrate synthase: SAS1623.
- Isocitrate <=> Oxalosuccinate. Isocitrate + NADP+ <=> Oxalosuccinate + NADPH + H+ (R01899, EC 1.1.1.42). Catalysed by isocitrate dehydrogenase: SAS1622.
- Oxalosuccinate <=> 2-Oxoglutarate. Oxalosuccinate <=> 2-Oxoglutarate + CO2 (R00268, EC 1.1.1.42). Catalysed by isocitrate dehydrogenase: SAS1622.
- 2-Oxoglutarate <=> L-Glutamate. L-Glutamate + NADP+ + H2O <=> 2-Oxoglutarate + Ammonia + NADPH + H+ (R00248, EC 1.4.1.13). Catalysed by glutamate synthase (NADPH) large chain: SAS0429; glutamate synthase (NADPH) small chain: SAS0430.
- Glutaryl-CoA <=> Crotonoyl-CoA. Glutaryl-CoA + Electron-transferring flavoprotein <=> Crotonoyl-CoA + Reduced electron-transferring flavoprotein + CO2 (R02488, EC 1.3.8.6). Catalysed by glutaryl-CoA dehydrogenase: SAS0209.
- Glycine <=> L-Serine. 5,10-Methylenetetrahydrofolate + Glycine + H2O <=> Tetrahydrofolate + L-Serine (R00945, EC 2.1.2.1). Catalysed by glycine hydroxymethyltransferase: SAS2016.
- Hydroxypyruvate <=> D-Glycerate. D-Glycerate + NAD+ <=> Hydroxypyruvate + NADH + H+ (R01388, EC 1.1.1.26). Catalysed by glyoxylate reductase: SAS0800.
- D-Glycerate <=> 2-Phospho-D-glycerate. D-Glycerate + ATP <=> 2-Phospho-D-glycerate + ADP (R08572, EC 2.7.1.165). Catalysed by glycerate 2-kinase: SAS0707, SAS2324.
- 2-Phospho-D-glycerate <=> Phosphoenolpyruvate. 2-Phospho-D-glycerate <=> Phosphoenolpyruvate + H2O (R00658, EC 4.2.1.11). Catalysed by enolase 1/2/3: SAS0742.
- 3-Oxoadipyl-CoA <=> Succinyl-CoA. Succinyl-CoA + Acetyl-CoA <=> CoA + 3-Oxoadipyl-CoA (R00829, EC 2.3.1.16). Catalysed by acetyl-CoA acyltransferase: SAS0207.
- Acetate <=> Acetyl-CoA. ATP + Acetate + CoA <=> AMP + Diphosphate + Acetyl-CoA (R00235, EC 6.2.1.1). Catalysed by acetyl-CoA synthetase: SAS1659, SAS2494.
- Formate + Tetrahydrofolate <=> 10-Formyltetrahydrofolate. Tetrahydrofolate + Formate + ATP <=> ADP + Orthophosphate + 10-Formyltetrahydrofolate (R00943, EC 6.3.4.3). Catalysed by formate--tetrahydrofolate ligase: SAS1658.
- 10-Formyltetrahydrofolate <=> 5,10-Methenyltetrahydrofolate. 5,10-Methenyltetrahydrofolate + H2O <=> 10-Formyltetrahydrofolate + H+ (R01655, EC 3.5.4.9). Catalysed by methylenetetrahydrofolate dehydrogenase (NADP+) / methenyltetrahydrofolate cyclohydrolase: SAS0999.
- 5,10-Methenyltetrahydrofolate <=> 5,10-Methylenetetrahydrofolate. 5,10-Methylenetetrahydrofolate + NADP+ <=> 5,10-Methenyltetrahydrofolate + NADPH (R01220, EC 1.5.1.5). Catalysed by methylenetetrahydrofolate dehydrogenase (NADP+) / methenyltetrahydrofolate cyclohydrolase: SAS0999.
- 5,10-Methylenetetrahydrofolate <=> 5-Methyltetrahydrofolate. 5-Methyltetrahydrofolate + NAD+ <=> 5,10-Methylenetetrahydrofolate + NADH + H+ (R07168, EC 1.5.1.54). Catalysed by methionine synthase / methylenetetrahydrofolate reductase (NADH): SAS0333.
- L-Aspartate <=> 4-Phospho-L-aspartate. ATP + L-Aspartate <=> ADP + 4-Phospho-L-aspartate (R00480, EC 2.7.2.4). Catalysed by aspartate kinase: SAS1267, SAS1334.
- 4-Phospho-L-aspartate <=> L-Aspartate 4-semialdehyde. L-Aspartate 4-semialdehyde + Orthophosphate + NADP+ <=> 4-Phospho-L-aspartate + NADPH + H+ (R02291, EC 1.2.1.11). Catalysed by aspartate-semialdehyde dehydrogenase: SAS1335.
- Ascorbate <=> L-Ascorbate 6-phosphate. Protein N(pi)-phospho-L-histidine + Ascorbate <=> Protein histidine + L-Ascorbate 6-phosphate (R07671, EC 2.7.1.194). Catalysed by ascorbate PTS system EIIA or EIIAB component: SAS0308; ascorbate PTS system EIIB component: SAS0307; ascorbate PTS system EIIC component: SAS0306.
- Oxaloacetate <=> Phosphoenolpyruvate. ATP + Oxaloacetate <=> ADP + Phosphoenolpyruvate + CO2 (R00341, EC 4.1.1.49). Catalysed by phosphoenolpyruvate carboxykinase (ATP): SAS1712.
- Sulfite <=> Hydrogen sulfide. Hydrogen sulfide + 3 NADP+ + 3 H2O <=> Sulfite + 3 NADPH + 3 H+ (R00858, EC 1.8.1.2). Catalysed by sulfite reductase (NADPH) flavoprotein alpha-component: SAS2506.
- Nitrate <=> Nitrite. Nitrate + Hydroquinone <=> Nitrite + Quinone + H2O (R09497, EC 1.7.5.1). Catalysed by nitrate reductase / nitrite oxidoreductase, alpha subunit: SAS2288; nitrate reductase / nitrite oxidoreductase, beta subunit: SAS2287; nitrate reductase gamma subunit: SAS2285.
- Thiosulfate <=> Tetrathionate. 2 Thiosulfate + Decylubiquinone <=> Tetrathionate + Decylubiquinol (R07177, EC 1.8.5.2). Catalysed by thiosulfate dehydrogenase (quinone) large subunit: SAS0672.
- (Z)-But-2-ene-1,2,3-tricarboxylate <=> (2S,3R)-3-Hydroxybutane-1,2,3-tricarboxylate. (2S,3R)-3-Hydroxybutane-1,2,3-tricarboxylate <=> (Z)-But-2-ene-1,2,3-tricarboxylate + H2O (R04425, EC 4.2.1.99). Catalysed by aconitate hydratase A / 2-methylisocitrate dehydratase: SAS1289.
- (S)-Malate <=> Oxaloacetate. (S)-Malate + Quinone <=> Oxaloacetate + Hydroquinone (R00361, EC 1.1.5.4). Catalysed by malate dehydrogenase (quinone): SAS2256, SAS2492.
- Acetaldehyde <=> Acetate. Acetaldehyde + NAD+ + H2O <=> Acetate + NADH + H+ (R00710, EC 1.2.1.3). Catalysed by aldehyde dehydrogenase (NAD+): SAS0142, SAS2025.
- Glycolate <=> Glyoxylate. Glycolate + NAD+ <=> Glyoxylate + NADH + H+ (R00717, EC 1.1.1.26). Catalysed by glyoxylate reductase: SAS0800.
- Pyruvate <=> Phosphoenolpyruvate. ATP + Pyruvate <=> ADP + Phosphoenolpyruvate (R00200, EC 2.7.1.40). Catalysed by pyruvate kinase: SAS1625.
- Pyruvate <=> Acetyl-CoA. Pyruvate + CoA + NAD+ <=> Acetyl-CoA + CO2 + NADH + H+ (R00209, EC 1.2.1.104). Catalysed by pyruvate dehydrogenase E1 component subunit alpha: SAS1028; pyruvate dehydrogenase E1 component subunit beta: SAS1029; dihydrolipoyl dehydrogenase: SAS1031, SAS1457; pyruvate dehydrogenase E2 component (dihydrolipoyllysine-residue acetyltransferase): SAS1030.
- Pyruvate <=> Acetyl-CoA. Acetyl-CoA + Formate <=> CoA + Pyruvate (R00212, EC 2.3.1.54). Catalysed by formate C-acetyltransferase: SAS0201.
- L-Glutamate <=> L-Glutamine. 2 L-Glutamate + NADP+ <=> L-Glutamine + 2-Oxoglutarate + NADPH + H+ (R00114, EC 1.4.1.13). Catalysed by glutamate synthase (NADPH) large chain: SAS0429; glutamate synthase (NADPH) small chain: SAS0430.
- L-Glutamate <=> 2-Oxoglutarate. L-Glutamate + NAD+ + H2O <=> 2-Oxoglutarate + Ammonia + NADH + H+ (R00243, EC 1.4.1.2). Catalysed by glutamate dehydrogenase: SAS0828.
- 2-Oxoglutarate <=> Succinyl-CoA. 2-Oxoglutarate + CoA + NAD+ <=> Succinyl-CoA + CO2 + NADH + H+ (R08549, EC 1.2.1.105). Catalysed by 2-oxoglutarate dehydrogenase E1 component: SAS1356; dihydrolipoyl dehydrogenase: SAS1031, SAS1457; 2-oxoglutarate dehydrogenase E2 component (dihydrolipoamide succinyltransferase): SAS1355.
- 4-Aminobutanoate <=> Succinate semialdehyde. 4-Aminobutanoate + 2-Oxoglutarate <=> Succinate semialdehyde + L-Glutamate (R01648, EC 2.6.1.19). Catalysed by 4-aminobutyrate aminotransferase: SAS2489.
- L-Glutamyl-tRNA(Glu) <=> (S)-4-Amino-5-oxopentanoate. L-Glutamyl-tRNA(Glu) + NADPH + H+ <=> (S)-4-Amino-5-oxopentanoate + tRNA(Glu) + NADP+ (R04109, EC 1.2.1.70). Catalysed by glutamyl-tRNA reductase: SAS1601.
- (S)-4-Amino-5-oxopentanoate <=> 5-Aminolevulinate. 5-Aminolevulinate <=> (S)-4-Amino-5-oxopentanoate (R02272, EC 5.4.3.8). Catalysed by glutamate-1-semialdehyde 2,1-aminomutase: SAS1596, SAS1786.
- 5-Aminolevulinate <=> Porphobilinogen. 2 5-Aminolevulinate <=> Porphobilinogen + 2 H2O (R00036, EC 4.2.1.24). Catalysed by porphobilinogen synthase: SAS1597.
- Porphobilinogen <=> Hydroxymethylbilane. 4 Porphobilinogen + H2O <=> Hydroxymethylbilane + 4 Ammonia (R00084, EC 2.5.1.61). Catalysed by hydroxymethylbilane synthase: SAS1599.
- Hydroxymethylbilane <=> Uroporphyrinogen III. Hydroxymethylbilane <=> Uroporphyrinogen III + H2O (R03165, EC 4.2.1.75). Catalysed by uroporphyrinogen-III synthase: SAS1598.
- Uroporphyrinogen III <=> Precorrin 2. 2 S-Adenosyl-L-methionine + Uroporphyrinogen III <=> 2 S-Adenosyl-L-homocysteine + Precorrin 2 (R03194, EC 2.1.1.107). Catalysed by uroporphyrin-III C-methyltransferase: SAS2289.
- 3-Phospho-D-glycerate <=> 3-Phosphonooxypyruvate. 3-Phospho-D-glycerate + NAD+ <=> 3-Phosphonooxypyruvate + NADH + H+ (R01513, EC 1.1.1.95). Catalysed by D-3-phosphoglycerate dehydrogenase / 2-oxoglutarate reductase: SAS1650.
- D-Ribose 5-phosphate <=> 5-Phospho-alpha-D-ribose 1-diphosphate. ATP + D-Ribose 5-phosphate <=> AMP + 5-Phospho-alpha-D-ribose 1-diphosphate (R01049, EC 2.7.6.1). Catalysed by ribose-phosphate pyrophosphokinase: SAS0457.
- D-Lysine <=> 6-Amino-2-oxohexanoate. D-Lysine + 2-Oxo acid <=> 6-Amino-2-oxohexanoate + D-Amino acid (R02851, EC 2.6.1.21). Catalysed by D-alanine transaminase: SAS1676.
- L-Serine <=> O-Acetyl-L-serine. L-Serine + Acetyl-CoA <=> O-Acetyl-L-serine + CoA (R00586, EC 2.3.1.30). Catalysed by serine O-acetyltransferase: SAS0486.
- Hydrogen sulfide + O-Acetyl-L-serine <=> Acetate + L-Cysteine. O-Acetyl-L-serine + Hydrogen sulfide <=> L-Cysteine + Acetate (R00897, EC 2.5.1.47). Catalysed by cysteine synthase: SAS0470.
- L-Serine <=> 5,10-Methylenetetrahydromethanopterin. L-Serine + 5,6,7,8-Tetrahydromethanopterin <=> 5,10-Methylenetetrahydromethanopterin + Glycine + H2O (R09099, EC 2.1.2.1). Catalysed by glycine hydroxymethyltransferase: SAS2016.
- 2-Phospho-D-glycerate <=> 3-Phospho-D-glycerate (R01518, EC 5.4.2.11, 5.4.2.12). Catalysed by 2,3-bisphosphoglycerate-dependent phosphoglycerate mutase: SAS0353, SAS2307; 2,3-bisphosphoglycerate-independent phosphoglycerate mutase: SAS0741.
- alpha-D-Glucose 6-phosphate <=> beta-D-Fructose 6-phosphate (R02740, EC 5.3.1.9). Catalysed by glucose-6-phosphate isomerase: SAS0832.
- Formate <=> CO2. Formate + NAD+ <=> H+ + CO2 + NADH (R00519, EC 1.17.1.9). Catalysed by formate dehydrogenase: SAS0152; formate dehydrogenase major subunit: SAS2201.
- 2,3-Dihydroxytoluene <=> 2-Hydroxy-6-keto-2,4-heptadienoate. 2,3-Dihydroxytoluene + Oxygen <=> 2-Hydroxy-6-keto-2,4-heptadienoate (R04089, EC 1.13.11.2). Catalysed by catechol 2,3-dioxygenase: SAS1128.
- D-Gluconic acid <=> 6-Phospho-D-gluconate. ATP + D-Gluconic acid <=> ADP + 6-Phospho-D-gluconate (R01737, EC 2.7.1.12). Catalysed by gluconokinase: SAS2391.
- L-Aspartate 4-semialdehyde <=> (2S,4S)-4-Hydroxy-2,3,4,5-tetrahydrodipicolinate. L-Aspartate 4-semialdehyde + Pyruvate <=> (2S,4S)-4-Hydroxy-2,3,4,5-tetrahydrodipicolinate + H2O (R10147, EC 4.3.3.7). Catalysed by 4-hydroxy-tetrahydrodipicolinate synthase: SAS1336.
- 3-Hydroxypimeloyl-CoA <=> 3-Oxopimeloyl-CoA. 3-Hydroxypimeloyl-CoA + NAD+ <=> 3-Oxopimeloyl-CoA + NADH + H+ (R05305, EC 1.1.1.35). Catalysed by 3-hydroxyacyl-CoA dehydrogenase: SAS0208.
- 3-Oxopimeloyl-CoA <=> Glutaryl-CoA. 3-Oxopimeloyl-CoA + CoA <=> Glutaryl-CoA + Acetyl-CoA (R05586, EC 2.3.1.16). Catalysed by acetyl-CoA acyltransferase: SAS0207.
- Urea <=> HCO3- + Ammonia. Urea + 2 H2O <=> HCO3- + 2 Ammonia (R13420, EC 3.5.1.5). Catalysed by urease subunit alpha: SAS2180; urease subunit beta: SAS2179; urease subunit gamma: SAS2178.
- Ammonia <=> L-Glutamine. ATP + L-Glutamate + Ammonia <=> ADP + Orthophosphate + L-Glutamine (R00253, EC 6.3.1.2). Catalysed by glutamine synthetase: SAS1242.
- 3'-Phosphoadenylyl sulfate <=> Adenylyl sulfate. 3'-Phosphoadenylyl sulfate + H2O <=> Adenylyl sulfate + Orthophosphate (R00508, EC 3.1.3.7). Catalysed by bifunctional oligoribonuclease and PAP phosphatase NrnA: SAS1631.
- O-Succinyl-L-homoserine + Hydrogen sulfide <=> L-Homocysteine + Succinate (R01288, EC 2.5.1.48). Catalysed by cystathionine gamma-synthase: SAS0335.
- Hydrogen sulfide <=> Polysulfide. n Hydrogen sulfide + n Quinone <=> Polysulfide + n Hydroquinone (R10152, EC 1.8.5.4). Catalysed by sulfide:quinone oxidoreductase: SAS0058.
- Carbamoyl phosphate <=> Ammonia + CO2. ATP + Ammonia + HCO3- <=> ADP + Carbamoyl phosphate + H2O (R00150, EC 2.7.2.2). Catalysed by carbamate kinase: SAS1103, SAS2518.
- D-Glucose 1-phosphate <=> UDP-glucose. UTP + D-Glucose 1-phosphate <=> Diphosphate + UDP-glucose (R00289, EC 2.7.7.9). Catalysed by UTP--glucose-1-phosphate uridylyltransferase: SAS2386.
- (R)-Lactate <=> Pyruvate. (R)-Lactate + NAD+ <=> Pyruvate + NADH + H+ (R00704, EC 1.1.1.28). Catalysed by D-lactate dehydrogenase: SAS2410, SAS2445.
- Ethanol <=> Acetaldehyde. Ethanol + NAD+ <=> Acetaldehyde + NADH + H+ (R00754, EC 1.1.1.1). Catalysed by acetaldehyde dehydrogenase / alcohol dehydrogenase: SAS0123; alcohol dehydrogenase, propanol-preferring: SAS0573.
- D-Fructose 1-phosphate <=> Glycerone phosphate. D-Fructose 1-phosphate <=> Glycerone phosphate + D-Glyceraldehyde (R02568, EC 4.1.2.13). Catalysed by fructose-bisphosphate aldolase, class I: SAS2491; fructose-bisphosphate aldolase, class II: SAS2028.
- alpha-D-Glucose <=> beta-D-Glucose (R01602, EC 5.1.3.3). Catalysed by aldose 1-epimerase: SAS2230.
- beta-D-Glucose <=> beta-D-Glucose 6-phosphate. ATP + beta-D-Glucose <=> ADP + beta-D-Glucose 6-phosphate (R01600, EC 2.7.1.2). Catalysed by glucokinase: SAS1485.
- alpha-D-Glucose <=> alpha-D-Glucose 6-phosphate. ATP + alpha-D-Glucose <=> ADP + alpha-D-Glucose 6-phosphate (R01786, EC 2.7.1.2). Catalysed by glucokinase: SAS1485.
- D-Glucose 1-phosphate <=> alpha-D-Glucose 6-phosphate (R00959, EC 5.4.2.2). Catalysed by phosphoglucomutase: SAS2378.
- Butanal <=> Butanoyl-CoA. Butanal + CoA + NAD+ <=> Butanoyl-CoA + NADH + H+ (R01172, EC 1.2.1.10). Catalysed by acetaldehyde dehydrogenase / alcohol dehydrogenase: SAS0123.
- Benzoyl phosphate <=> Benzoate. Benzoyl phosphate + H2O <=> Benzoate + Orthophosphate (R01421, EC 3.6.1.7). Catalysed by acylphosphatase: SAS1345.
- L-Homoserine <=> O-Phospho-L-homoserine. ATP + L-Homoserine <=> ADP + O-Phospho-L-homoserine (R01771, EC 2.7.1.39). Catalysed by homoserine kinase: SAS1270.
- O-Phospho-L-homoserine <=> L-Threonine. O-Phospho-L-homoserine + H2O <=> L-Threonine + Orthophosphate (R01466, EC 4.2.3.1). Catalysed by threonine synthase: SAS1269.
- L-Threonine <=> Glycine. L-Threonine <=> Glycine + Acetaldehyde (R00751, EC 4.1.2.48). Catalysed by threonine aldolase: SAS1256.
- L-Homoserine <=> L-Aspartate 4-semialdehyde. L-Homoserine + NAD+ <=> L-Aspartate 4-semialdehyde + NADH + H+ (R01773, EC 1.1.1.3). Catalysed by homoserine dehydrogenase: SAS1268.
- L-Homoserine <=> L-Aspartate 4-semialdehyde. L-Homoserine + NADP+ <=> L-Aspartate 4-semialdehyde + NADPH + H+ (R01775, EC 1.1.1.3). Catalysed by homoserine dehydrogenase: SAS1268.
- L-Homoserine <=> O-Succinyl-L-homoserine. Succinyl-CoA + L-Homoserine <=> CoA + O-Succinyl-L-homoserine (R01777, EC 2.3.1.46). Catalysed by homoserine O-acetyltransferase/O-succinyltransferase: SAS0012.
- (S)-Lactate <=> Pyruvate. (S)-Lactate + NAD+ <=> Pyruvate + NADH + H+ (R00703, EC 1.1.1.27). Catalysed by L-lactate dehydrogenase: SAS0217, SAS2487.
- N-Succinyl-LL-2,6-diaminoheptanedioate <=> LL-2,6-Diaminoheptanedioate. N-Succinyl-LL-2,6-diaminoheptanedioate + H2O <=> Succinate + LL-2,6-Diaminoheptanedioate (R02734, EC 3.5.1.18). Catalysed by succinyl-diaminopimelate desuccinylase: SAS1677, SAS1926.
- meso-2,6-Diaminoheptanedioate <=> L-Lysine. meso-2,6-Diaminoheptanedioate <=> L-Lysine + CO2 (R00451, EC 4.1.1.20). Catalysed by diaminopimelate decarboxylase: SAS1341.
- D-Fructose <=> D-Fructose 1-phosphate. Protein N(pi)-phospho-L-histidine + D-Fructose <=> Protein histidine + D-Fructose 1-phosphate (R03232, EC 2.7.1.202). Catalysed by fructose PTS system EIIBC or EIIC component: SAS0665.
- 7-Methyl-3-oxo-6-octenoyl-CoA <=> 5-Methylhex-4-enoyl-CoA + Acetyl-CoA. 7-Methyl-3-oxo-6-octenoyl-CoA + CoA <=> 5-Methylhex-4-enoyl-CoA + Acetyl-CoA (R08091, EC 2.3.1.16). Catalysed by acetyl-CoA acyltransferase: SAS0207.
- 5-Methyl-3-oxo-4-hexenoyl-CoA <=> 3-Methylcrotonyl-CoA. 5-Methyl-3-oxo-4-hexenoyl-CoA + CoA <=> 3-Methylcrotonyl-CoA + Acetyl-CoA (R08095, EC 2.3.1.16). Catalysed by acetyl-CoA acyltransferase: SAS0207.
- 2,3,4,5-Tetrahydrodipicolinate <=> (2S,4S)-4-Hydroxy-2,3,4,5-tetrahydrodipicolinate. 2,3,4,5-Tetrahydrodipicolinate + NAD+ + H2O <=> (2S,4S)-4-Hydroxy-2,3,4,5-tetrahydrodipicolinate + NADH + H+ (R04198, EC 1.17.1.8). Catalysed by 4-hydroxy-tetrahydrodipicolinate reductase: SAS1337.
- 2,3,4,5-Tetrahydrodipicolinate <=> (2S,4S)-4-Hydroxy-2,3,4,5-tetrahydrodipicolinate. 2,3,4,5-Tetrahydrodipicolinate + NADP+ + H2O <=> (2S,4S)-4-Hydroxy-2,3,4,5-tetrahydrodipicolinate + NADPH + H+ (R04199, EC 1.17.1.8). Catalysed by 4-hydroxy-tetrahydrodipicolinate reductase: SAS1337.
- 3-Sulfocatechol <=> 2-Hydroxymuconate. 3-Sulfocatechol + Oxygen + H2O <=> 2-Hydroxymuconate + Sulfite (R07795, EC 1.13.11.2). Catalysed by catechol 2,3-dioxygenase: SAS1128.
- Chloroacetaldehyde <=> Chloroacetic acid. Chloroacetaldehyde + NAD+ + H2O <=> Chloroacetic acid + NADH + H+ (R05286, EC 1.2.1.3). Catalysed by aldehyde dehydrogenase (NAD+): SAS0142, SAS2025.
- trans-3-Chloro-2-propene-1-ol <=> trans-3-Chloroallyl aldehyde. trans-3-Chloro-2-propene-1-ol + NAD+ <=> trans-3-Chloroallyl aldehyde + NADH + H+ (R05233, EC 1.1.1.1). Catalysed by acetaldehyde dehydrogenase / alcohol dehydrogenase: SAS0123; alcohol dehydrogenase, propanol-preferring: SAS0573.
- trans-3-Chloroallyl aldehyde <=> trans-3-Chloroacrylic acid. trans-3-Chloroallyl aldehyde + H2O <=> trans-3-Chloroacrylic acid + 2 H+ (R05237, EC 1.2.1.3). Catalysed by aldehyde dehydrogenase (NAD+): SAS0142, SAS2025.
- cis-3-Chloro-2-propene-1-ol <=> cis-3-Chloroallyl aldehyde. cis-3-Chloro-2-propene-1-ol + NAD+ <=> cis-3-Chloroallyl aldehyde + NADH + H+ (R05234, EC 1.1.1.1). Catalysed by acetaldehyde dehydrogenase / alcohol dehydrogenase: SAS0123; alcohol dehydrogenase, propanol-preferring: SAS0573.
- cis-3-Chloroallyl aldehyde <=> cis-3-Chloroacrylic acid. cis-3-Chloroallyl aldehyde + H2O <=> cis-3-Chloroacrylic acid + 2 H+ (R05238, EC 1.2.1.3). Catalysed by aldehyde dehydrogenase (NAD+): SAS0142, SAS2025.
- 3-Vinylcatechol <=> 2-Hydroxy-6-oxoocta-2,4,7-trienoate. 3-Vinylcatechol + Oxygen <=> 2-Hydroxy-6-oxoocta-2,4,7-trienoate (R05404, EC 1.13.11.2). Catalysed by catechol 2,3-dioxygenase: SAS1128.
- Benzoylacetyl-CoA <=> Benzoyl-CoA. Benzoylacetyl-CoA + CoA <=> Benzoyl-CoA + Acetyl-CoA (R05506, EC 2.3.1.16). Catalysed by acetyl-CoA acyltransferase: SAS0207.
- 4-Chlorocatechol <=> 5-Chloro-2-hydroxymuconic semialdehyde. 4-Chlorocatechol + Oxygen <=> 5-Chloro-2-hydroxymuconic semialdehyde (R05406, EC 1.13.11.2). Catalysed by catechol 2,3-dioxygenase: SAS1128.
- Lactoyl-CoA <=> (S)-Lactate. Lactoyl-CoA + Acetate <=> (S)-Lactate + Acetyl-CoA (R05508, EC 2.8.3.1). Catalysed by propionate CoA-transferase: SAS0211.
- 1-Hydroxymethylnaphthalene <=> 1-Naphthaldehyde. 1-Hydroxymethylnaphthalene + NAD+ <=> 1-Naphthaldehyde + NADH + H+ (R06917, EC 1.1.1.1). Catalysed by acetaldehyde dehydrogenase / alcohol dehydrogenase: SAS0123; alcohol dehydrogenase, propanol-preferring: SAS0573.
- (2-Naphthyl)methanol <=> 2-Naphthaldehyde. (2-Naphthyl)methanol + NAD+ <=> 2-Naphthaldehyde + NADH + H+ (R06927, EC 1.1.1.1). Catalysed by acetaldehyde dehydrogenase / alcohol dehydrogenase: SAS0123; alcohol dehydrogenase, propanol-preferring: SAS0573.
- (R)-Lactate <=> Methylglyoxal. (R)-Lactate <=> Methylglyoxal + H2O (R09796, EC 4.2.1.130). Catalysed by D-lactate dehydratase / protein deglycase: SAS0509.
- Methanesulfonic acid <=> Sulfite. Methanesulfonic acid + Reduced FMN + Oxygen <=> FMN + Sulfite + H2O + Formaldehyde (R10206, EC 1.14.14.34, 1.14.14.5). Catalysed by FMN reductase: SAS0316.
- 3,24-Dioxocholest-4-en-26-oyl-CoA <=> 3-Oxochol-4-en-24-oyl-CoA. 3,24-Dioxocholest-4-en-26-oyl-CoA + CoA <=> 3-Oxochol-4-en-24-oyl-CoA + Propanoyl-CoA (R13467, EC 2.3.1.16). Catalysed by acetyl-CoA acyltransferase: SAS0207.
- 3,22-Dioxochol-4-en-24-oyl-CoA <=> 3-Oxopregnene-20-carboxyl-CoA. 3,22-Dioxochol-4-en-24-oyl-CoA + CoA <=> 3-Oxopregnene-20-carboxyl-CoA + Acetyl-CoA (R13471, EC 2.3.1.16). Catalysed by acetyl-CoA acyltransferase: SAS0207.
- 3-[(3aS,4S,5R,7aS)-5-Hydroxy-7a-methyl-1-oxooctahydro-1H-inden-4-yl]-3-oxopropanoyl-CoA <=> (3aS,4S,5R,7aS)-5-Hydroxy-7a-methyl-1-oxooctahydro-1H-indene-4-carboxyl-CoA + Acetyl-CoA. 3-[(3aS,4S,5R,7aS)-5-Hydroxy-7a-methyl-1-oxooctahydro-1H-inden-4-yl]-3-oxopropanoyl-CoA + CoA <=> (3aS,4S,5R,7aS)-5-Hydroxy-7a-methyl-1-oxooctahydro-1H-indene-4-carboxyl-CoA + Acetyl-CoA (R13479, EC 2.3.1.16). Catalysed by acetyl-CoA acyltransferase: SAS0207.
- 9-Carboxy-6-methyl-3,7-dioxononanoyl-CoA <=> 7-Carboxy-4-methyl-5-oxoheptanoyl-CoA. 9-Carboxy-6-methyl-3,7-dioxononanoyl-CoA + CoA <=> 7-Carboxy-4-methyl-5-oxoheptanoyl-CoA + Acetyl-CoA (R13483, EC 2.3.1.16). Catalysed by acetyl-CoA acyltransferase: SAS0207.

Modules complete in this genome:
- Formaldehyde assimilation, ribulose monophosphate pathway (M00345)
- Pentose phosphate pathway (Pentose phosphate cycle) (M00004)
- Pentose phosphate pathway, oxidative phase, glucose-6P => ribulose-5P (M00006)
- Pentose phosphate pathway, non-oxidative phase, fructose-6P => ribose-5P (M00007)
- Phosphate acetyltransferase-acetate kinase pathway, acetyl-CoA => acetate (M00579)
- Pentose phosphate pathway, archaea, fructose-6P => ribose-5P (M00580)

Related pathways:
- Glycolysis / Gluconeogenesis; Citrate cycle (TCA cycle); Pentose phosphate pathway; Fructose and mannose metabolism; Ascorbate and aldarate metabolism; Purine metabolism; Glycine, serine and threonine metabolism; Lysine biosynthesis; Lysine degradation; Tyrosine metabolism; Phenylalanine metabolism; Benzoate degradation; Inositol phosphate metabolism; Pyruvate metabolism; Xylene degradation; Chloroalkane and chloroalkene degradation; Naphthalene degradation; Glyoxylate and dicarboxylate metabolism; Styrene degradation; Methane metabolism; Vitamin B6 metabolism; Nicotinate and nicotinamide metabolism; Pinene, camphor and geraniol degradation; Nitrogen metabolism; Sulfur metabolism
